Rectum.out.p_ctg.gfa.seq.fa.len.circular.fa.137 (ParkinsonLab/ChickenGIT_modeling): L-glutamate degradation II
Organism: an organism or community that the file does not name
7 reactions and 1 gene.

1. L-Aspartate:2-oxoglutarate aminotransferase, EC 2.6.1.1
   2-Oxoglutarate + L-Aspartate ⇌ Oxaloacetate + L-Glutamate  (cytosol)
   Genes: Rectum_out_p_ctg_gfa_seq_fa_len_circular_648674_649870
   KEGG R00355; MetaNetX MNXR96079

2. L-Phenylalanine:2-oxoglutarate aminotransferase, EC 2.6.1.1, 2.6.1.57, 2.6.1.27
   2-Oxoglutarate + L-Phenylalanine ⇌ L-Glutamate + Phenylpyruvate  (cytosol)
   Genes: Rectum_out_p_ctg_gfa_seq_fa_len_circular_648674_649870
   MetaNetX MNXR102631

3. L-Tyrosine:2-oxoglutarate aminotransferase, EC 2.6.1.1
   2-Oxoglutarate + L-Tyrosine ⇌ L-Glutamate + p-hydroxyphenylpyruvate  (cytosol)
   Genes: Rectum_out_p_ctg_gfa_seq_fa_len_circular_648674_649870
   KEGG R00734; MetaNetX MNXR105000

4. L-Cysteine:2-oxoglutarate aminotransferase, EC 2.6.1.1
   2-Oxoglutarate + L-Cysteine ⇌ L-Glutamate + Mercaptopyruvate  (cytosol)
   Genes: Rectum_out_p_ctg_gfa_seq_fa_len_circular_648674_649870
   KEGG R00895, R00896; MetaNetX MNXR96990

5. L-Cysteate:2-oxoglutarate aminotransferase, EC 2.6.1.1
   2-Oxoglutarate + L-Cysteate ⇌ L-Glutamate + 3-Sulfopyruvate  (cytosol)
   Genes: Rectum_out_p_ctg_gfa_seq_fa_len_circular_648674_649870
   KEGG R02433; MetaNetX MNXR95161

6. 3-Sulfino-L-alanine:2-oxoglutarate aminotransferase, EC 2.6.1.1
   2-Oxoglutarate + 3-Sulfinoalanine ⇌ L-Glutamate + 3-Sulfinopyruvate  (cytosol)
   Genes: Rectum_out_p_ctg_gfa_seq_fa_len_circular_648674_649870
   KEGG R02619; MetaNetX MNXR107620

7. L-erythro-4-Hydroxyglutamate:2-oxoglutarate aminotransferase, EC 2.6.1.1
   2-Oxoglutarate + (2S,4R)-2-amino-4-hydroxypentanedioate ⇌ L-Glutamate + (2R)-2-hydroxy-4-oxopentanedioate  (cytosol)
   Genes: Rectum_out_p_ctg_gfa_seq_fa_len_circular_648674_649870